A KEGG organism pathway
Organism: Mycobacterium tuberculosis Haarlem/NITR202 (Prokaryotes > Bacteria > Actinomycetota > Mycobacterium)
Projected from a reference pathway through KEGG orthologs, so not all of it need apply to this organism.

## Genes
  I917_04760: DNA-directed RNA polymerase subunit beta' [K03046; EC 2.7.7.6]
  I917_24300: DNA-directed RNA polymerase subunit alpha [K03040; EC 2.7.7.6]
  rpoZ (I917_09865): DNA-directed RNA polymerase subunit omega [K03060; EC 2.7.7.6]

This pathway is RNA polymerase - Mycobacterium tuberculosis Haarlem/NITR202.
KEGG pathway mtuh03020
Class: Genetic Information Processing > Transcription
